Model Exported from COBRA Toolbox (emilpaulitz/PCM): Alanine, aspartate and glutamate metabolism
Organism: Arabidopsis thaliana
18 reactions and 29 genes.

- adenylo-succinate => Adenosine 5-monophosphate + Fumarate in the chloroplast. N6-(1,2-dicarboxyethyl)AMP AMP-lyase (fumarate-forming) (EC 4.3.2.2), no gene assigned. Rhea 16853, 16854; KEGG R01083; MetaNetX MNXR190613.
- N-(L-Arginino)succinate <=> L-Arginine + 2 H+, proton + Fumarate in the chloroplast. 2-(Nomega-L-arginino)succinate arginine-lyase (fumarate-forming) (EC 4.3.2.1), encoded by AXG93_1923s1120. Rhea 24020, 24021; KEGG R01086; MetaNetX MNXR138059.
- H2O, water + Nicotinamide adenine dinucleotide phosphate + Glutamate <=> Nicotinamide adenine dinucleotide phosphate - reduced + Ammonia + alpha-Ketoglutarate, 2-Oxoglutarate + H+, proton in the chloroplast. L-glutamate:NADP+ oxidoreductase (deaminating) (EC 1.4.1.13, 1.4.1.3, 1.4.1.4), encoded by P28998. Rhea 11612, 11613; KEGG R00248; MetaNetX MNXR100086. Imported from aragem model, gpr from Uniprot
- alpha-Ketoglutarate, 2-Oxoglutarate + Aspartate <=> Glutamate + Oxaloacetate in the chloroplast. L-Aspartate:2-oxoglutarate aminotransferase (EC 2.6.1.1), encoded by lcl_LVLJ01001380.1_prot_OAE29901.1_17047. Rhea 21824, 21825; KEGG R00355; MetaNetX MNXR192556.
- Diphosphate, Pyrophosphate + Glutamate + 5-phospho-beta-D-ribosylaminium <=> H2O, water + Glutamine + 5-Phosphoribosyl 1-pyrophosphate in the chloroplast. 5-phosphoribosylamine:diphosphate phospho-alpha-D-ribosyltransferase (glutamate-amidating) (EC 2.4.2.14), no gene assigned. Rhea 14905, 14906; KEGG R01072; MetaNetX MNXR188137.
- H2O, water + O2, oxygen + Aspartate => Ammonia + Hydrogen peroxide + Oxaloacetate in the chloroplast. L-Aspartic acid:oxygen oxidoreductase (deaminating) (EC 1.4.3.16), encoded by AXG93_1593s1290. Rhea 19025, 19026; KEGG R00357; MetaNetX MNXR154806.
- Oxaloacetate + L-Alanine <=> Pyruvate + Aspartate in the chloroplast. Asp aminotransferase (EC 2.6.1.12), encoded by lcl_LVLJ01001380.1_prot_OAE29901.1_17047. Rhea 77347, 77348; KEGG R00400; MetaNetX MNXR96100.
- Aspartate + Carbamoyl phosphate => Orthophosphate + H+, proton + N-Carbamoyl-L-aspartate in the chloroplast. carbamoyl-phosphate:L-aspartate carbamoyltransferase (EC 2.1.3.2), encoded by AXG93_1275s1060. Rhea 20013, 20014; KEGG R01397; MetaNetX MNXR192558.
- H2O, water + Nicotinamide adenine dinucleotide + Glutamate <=> Nicotinamide adenine dinucleotide - reduced + Ammonia + alpha-Ketoglutarate, 2-Oxoglutarate + H+, proton in the chloroplast. L-glutamate:NAD+ oxidoreductase (deaminating) (EC 1.4.1.14, 1.4.1.2, 1.4.1.3), encoded by GLT1. Rhea 15133, 15134; KEGG R00243; MetaNetX MNXR144972. Imported from aragem model, gpr from Uniprot
- alpha-Ketoglutarate, 2-Oxoglutarate + H+, proton + 4-Aminobutanoate <=> Glutamate + Succinate semialdehyde in the chloroplast. 4-aminobutanoate:2-oxoglutarate aminotransferase (EC 2.6.1.19), encoded by Potri.016G018500 or Potri.006G020900. Rhea 23352, 23353; KEGG R01648; MetaNetX MNXR95186. Evidence and GPR from Uniprot or BRENDA
- Glutamate + H+, proton => CO2, carbon dioxide + 4-Aminobutanoate in the chloroplast. L-glutamate 1-carboxy-lyase (4-aminobutanoate-forming) (EC 4.1.1.15), encoded by Potri.T059300 or Potri.010G100500 or Potri.T059200 or Potri.008G141100 or Potri.004G075300 or Potri.004G075200 or Potri.012G039000. Rhea 17785, 17786; KEGG R00261; MetaNetX MNXR95942. Evidence and GPR from Uniprot or BRENDA
- H2O, water + 2 Adenosine 5-triphosphate + CO2, carbon dioxide + Ammonia => 2 Adenosine 5-diphosphate + Orthophosphate + 3 H+, proton + Carbamoyl phosphate in the chloroplast. carbon-dioxide:ammonia ligase (ADP-forming,carbamate-phosphorylating) (EC 6.3.4.16), encoded by CARB. KEGG R00149; MetaNetX MNXR96884. Imported from aragem model, gpr from Uniprot
- H2O, water + Nicotinamide adenine dinucleotide + Succinate semialdehyde => Nicotinamide adenine dinucleotide - reduced + H+, proton + Succinate in the chloroplast. succinate-semialdehyde:NAD+ oxidoreductase (EC 1.2.1.16, 1.2.1.24), encoded by Potri.016G102000 or Potri.010G174000 or Potri.008G081900. Rhea 13217, 13218; KEGG R00713; MetaNetX MNXR104540. Evidence and GPR from Uniprot or BRENDA
- Adenosine 5-triphosphate + Aspartate + L-Citrulline => Diphosphate, Pyrophosphate + Adenosine 5-monophosphate + N-(L-Arginino)succinate in the chloroplast. L-Citrulline:L-aspartate ligase (AMP-forming) (EC 6.3.4.5), encoded by AXG93_2982s1080. Rhea 10932, 10933; KEGG R01954; MetaNetX MNXR138060.
- H2O, water + Adenosine 5-triphosphate + Aspartate + Glutamine => Diphosphate, Pyrophosphate + Adenosine 5-monophosphate + Glutamate + H+, proton + L-Asparagine in the chloroplast. L-aspartate:L-glutamine amido-ligase (AMP-forming) (EC 6.3.5.4), no gene assigned. Rhea 12228, 12229; KEGG R00578; MetaNetX MNXR153021.
- H2O, water + L-Asparagine => Ammonia + Aspartate in the chloroplast. L-asparagine amidohydrolase (EC 3.5.1.1, 3.5.1.38, 3.5.5.4), encoded by Potri.004G199600 or Potri.006G207700 or Potri.009G161001 or Potri.016G074200 or Potri.002G122900 or Potri.014G080600 or Potri.012G063400 or Potri.014G022900. Rhea 21016, 21017; KEGG R00485; MetaNetX MNXR192440. Evidence and GPR from Uniprot or BRENDA
- H2O, water + 2-Oxoglutaramate => Ammonia + alpha-Ketoglutarate, 2-Oxoglutarate + H+, proton in the chloroplast. 2-oxoglutaramate amidohydrolase (EC 3.5.1.111, 3.5.1.3), encoded by AT5G12040. Rhea 32963, 32964; KEGG R00269; MetaNetX MNXR105306. Imported from aragem model, gpr from Uniprot
- H2O, water + 2-Oxosuccinamate => Ammonia + Oxaloacetate + H+, proton in the chloroplast. 2-oxosuccinamate amidohydrolase (EC 3.5.1.3), encoded by AT5G12040. Rhea 59412, 59413; KEGG R00348; MetaNetX MNXR106485. Imported from aragem model, gpr from Uniprot